Biotin metabolism in Salmonella enterica subsp enterica serovar Typhimurium str STm9
Subsystem of AGORA2 Salmonella enterica subsp enterica serovar Typhimurium str STm9, a genome-scale metabolic model of Salmonella enterica subsp enterica serovar Typhimurium str STm9, version 2.01. It holds 19 reactions and 13 genes.

reaction | equation | compartment | EC | gene rule | PMID
AOXSr: 8-amino-7-oxononanoate synthase | L-alanine + H+ + Pimeloyl-CoA <-> 8-Amino-7-oxononanoate + CO2 + CoA | cytosol | 2.3.1.47 | - | -
AMAOTr: adenosylmethionine-8-amino-7-oxononanoate transaminase | 8-Amino-7-oxononanoate + S-Adenosyl-L-methionine <-> S-Adenosyl-4-methylthio-2-oxobutanoate + 7,8-Diaminononanoate | cytosol | 2.6.1.62 | 1218149.3.769.peg | -
DBTS: dethiobiotin synthase | ATP + CO2 + 7,8-Diaminononanoate -> ADP + Dethiobiotin + 3 H+ + phosphate | cytosol | 6.3.3.3 | 1218149.3.4826.peg or 1218149.3.773.peg | -
BTS4: Biotin synthase | S-Adenosyl-L-methionine + Dethiobiotin + Sulfur -> Biotin + 5-Deoxyadenosine + H+ + L-methionine | cytosol | 2.8.1.6 | 1218149.3.770.peg | -
BAAH: Biotin-amide amidohydrolase | Biotin amide + H2O <-> Biotin + Ammonium | cytosol | - | B577_RS34280 or WP_000800210.1 | -
BSORx: Biotin sulfoxide reductase | d-biotin d-sulfoxide + H+ + NADH -> Biotin + H2O + NAD+ | cytosol | 1.-.-.- | B577_RS47275 or WP_000148453.1 | -
BSORy: Biotin sulfoxide reductase | d-biotin d-sulfoxide + H+ + NADPH -> Biotin + H2O + NADP+ | cytosol | 1.-.-.- | B577_RS47275 or WP_000148453.1 | -
BTNCLi: biotin-carboxyl-carrier-protein:carbon-dioxide ligase (ADP-forming) | Holocarboxylase (biotin covalent bound to Lys residue of apoC) + ATP + Bicarbonate -> ADP + Carboxybiotin-carboxyl-carrier protein + H+ + phosphate | cytosol | - | (B577_RS31640 and B577_RS31645 and unknown gene and B577_RS49835) or WP_000815603.1 | -
BTND1: Biotinidase (Biotin) | Biocytin + H2O -> Biotin + L-lysine | cytosol | 3.5.1.12 | WP_000800210.1 or B577_RS34280 | -
MALCOAMT: Malonyl-CoA methyltransferase BioC | S-Adenosyl-L-methionine + Malonyl-CoA -> S-Adenosyl-L-homocysteine + Malonyl-CoA methyl ester | cytosol | 2.1.1.197 | - | -
MALCOACD: Malonyl-CoA condensation catalyzed by FabH | H+ + Malonyl-[acyl-carrier protein] + Malonyl-CoA methyl ester -> 3-ketoglutaryl-ACP methyl ester + CO2 + CoA | cytosol | - | - | -
3OAACPR1: 3-ketoacyl-ACP-reductase (FabG) | 3-ketoglutaryl-ACP methyl ester + H+ + NADPH -> 3-hydroxyglutaryl-ACP methyl ester + NADP+ | cytosol | - | - | -
3HACPR1: 3-hydroxyacyl-ACP-dehydratase (FabZ) | 3-hydroxyglutaryl-ACP methyl ester -> Enoylglutaryl-ACP methyl ester + H2O | cytosol | - | - | -
EACPR1: Enoyl-ACP-reductase (FabI) | Enoylglutaryl-ACP methyl ester + H+ + NADPH -> Glutaryl-ACP methyl ester + NADP+ | cytosol | - | - | -
GACPCD: Glutaryl-ACP condensation catalyzed by FabB or FabF | Glutaryl-ACP methyl ester + H+ + Malonyl-[acyl-carrier protein] -> 3-ketopimeloyl-ACP methyl ester + acyl carrier protein + CO2 | cytosol | - | - | -
3OAACPR2: 3-ketoacyl-ACP-reductase (FabG) | 3-ketopimeloyl-ACP methyl ester + H+ + NADPH -> 3-hydroxypimeloyl-ACP methyl ester + NADP+ | cytosol | - | - | -
3HACPR2: 3-hydroxyacyl-ACP-dehydratase (FabZ) | 3-hydroxypimeloyl-ACP methyl ester -> Enoylpimeloyl-ACP methyl ester + H2O | cytosol | - | - | -
EACPR2: Enoyl-ACP-reductase (FabI) | Enoylpimeloyl-ACP methyl ester + H+ + NADPH -> NADP+ + Pimeloyl-ACP methyl ester | cytosol | - | - | -
PMACPME: Cleavage of ester from pimeloyl-ACP methyl ester (BioH) | H2O + Pimeloyl-ACP methyl ester -> H+ + methanol + Pimeloyl-ACP | cytosol | 3.1.1.85 | 1218149.3.3371_4.peg | -

Genes: 1218149.3.769.peg, B577_RS34280, WP_000800210.1, B577_RS47275, WP_000148453.1, B577_RS31640, B577_RS31645, B577_RS49835, WP_000815603.1, 1218149.3.770.peg, 1218149.3.4826.peg, 1218149.3.773.peg, 1218149.3.3371_4.peg